iFap484 (opencobra/cobratoolbox): Amino Acids Transporter
Organism: an organism or community that the file does not name
19 reactions and 22 genes.

- ATP_C10H16N5O13P3 [cytosol] + H2O_H2O [cytosol] + L-Methionine_C5H11NO2S [extracellular space] -> ADP_C10H15N5O10P2 [cytosol] + H+ [cytosol] + Phosphate_H3O4P [cytosol] + L-Methionine_C5H11NO2S [cytosol]. L-methionine transport via ABC system (periplasm), encoded by FAEPRAA2165_03035 and FAEPRAA2165_03034 and FAEPRAA2165_01277 and FAEPRAA2165_01278.
- ATP_C10H16N5O13P3 [cytosol] + H2O_H2O [cytosol] + L-Threonine_C4H9NO3 [extracellular space] -> ADP_C10H15N5O10P2 [cytosol] + H+ [cytosol] + Phosphate_H3O4P [cytosol] + L-Threonine_C4H9NO3 [cytosol]. L-threonine transport via ABC system (periplasm), encoded by FAEPRAA2165_01072 and FAEPRAA2165_01071 and FAEPRAA2165_01070 and FAEPRAA2165_01069 and FAEPRAA2165_01068.
- L-Threonine_C4H9NO3 [extracellular space] + Sodium_Na [extracellular space] -> L-Threonine_C4H9NO3 [cytosol] + Sodium_Na [cytosol]. L-threonine  via sodium symport (periplasm), encoded by FAEPRAA2165_00041.
- Sodium_Na [extracellular space] + L-Proline_C5H9NO2 [extracellular space] -> Sodium_Na [cytosol] + L-Proline_C5H9NO2 [cytosol]. Na+/Proline-L symporter (periplasm), encoded by FAEPRAA2165_02752.
- H+ [extracellular space] + L-Alanine_C3H7NO2 [extracellular space] -> H+ [cytosol] + L-Alanine_C3H7NO2 [cytosol]. L-alanine transport in via proton symport (periplasm), encoded by FAEPRAA2165_00412 and FAEPRAA2165_02611.
- Sodium_Na [extracellular space] + L-Alanine_C3H7NO2 [extracellular space] -> Sodium_Na [cytosol] + L-Alanine_C3H7NO2 [cytosol]. L-alanine transport in via sodium symport (periplasm), encoded by FAEPRAA2165_00412 and FAEPRAA2165_02611.
- Sodium_Na [extracellular space] + L-Serine_C3H7NO3 [extracellular space] -> Sodium_Na [cytosol] + L-Serine_C3H7NO3 [cytosol]. L-serine via sodium symport (periplasm), encoded by FAEPRAA2165_00041.
- Sodium_Na [extracellular space] + L-Tyrosine_C9H11NO3 [extracellular space] -> Sodium_Na [cytosol] + L-Tyrosine_C9H11NO3 [cytosol]. L-tyrosine transport in via sodium symport (periplasm), encoded by FAEPRAA2165_02628.
- ATP_C10H16N5O13P3 [cytosol] + H2O_H2O [cytosol] + L-Glutamine_C5H10N2O3 [extracellular space] -> ADP_C10H15N5O10P2 [cytosol] + H+ [cytosol] + Phosphate_H3O4P [cytosol] + L-Glutamine_C5H10N2O3 [cytosol]. L-glutamine transport via ABC system (periplasm) (EC 3.6.3.21), encoded by FAEPRAA2165_03088 and FAEPRAA2165_03087.
- ATP_C10H16N5O13P3 [cytosol] + H2O_H2O [cytosol] + L-Cysteine_C3H7NO2S [extracellular space] -> ADP_C10H15N5O10P2 [cytosol] + H+ [cytosol] + Phosphate_H3O4P [cytosol] + L-Cysteine_C3H7NO2S [cytosol]. L-cysteine uptake via ABC system (periplasm) (EC 3.6.3.21), encoded by FAEPRAA2165_01220 and FAEPRAA2165_01218 and FAEPRAA2165_03374.
- Sodium_Na [extracellular space] + Glycine_C2H5NO2 [extracellular space] -> Sodium_Na [cytosol] + Glycine_C2H5NO2 [cytosol]. glycine transport in via sodium symport (periplasm), encoded by FAEPRAA2165_00412 and FAEPRAA2165_02611.
- ATP_C10H16N5O13P3 [cytosol] + H2O_H2O [cytosol] + L-Tryptophan_C11H12N2O2 [extracellular space] -> ADP_C10H15N5O10P2 [cytosol] + H+ [cytosol] + Phosphate_H3O4P [cytosol] + L-Tryptophan_C11H12N2O2 [cytosol]. L-Tryptophan transport in via sodium symport (periplasm), encoded by FAEPRAA2165_03445.
- ATP_C10H16N5O13P3 [cytosol] + H2O_H2O [cytosol] + L-Valine_C5H11NO2 [extracellular space] -> ADP_C10H15N5O10P2 [cytosol] + H+ [cytosol] + Phosphate_H3O4P [cytosol] + L-Valine_C5H11NO2 [cytosol]. L-valine transport via ABC system (periplasm), encoded by FAEPRAA2165_01072 and FAEPRAA2165_01071 and FAEPRAA2165_01070 and FAEPRAA2165_01069 and FAEPRAA2165_01072 and FAEPRAA2165_01068 and FAEPRAA2165_01069.
- H+ [extracellular space] + L-Valine_C5H11NO2 [cytosol] -> H+ [cytosol] + L-Valine_C5H11NO2 [extracellular space]. L-valine transport via ABC system (periplasm), encoded by FAEPRAA2165_02753 and FAEPRAA2165_02754.
- ATP_C10H16N5O13P3 [cytosol] + H2O_H2O [cytosol] + L-Isoleucine_C6H13NO2 [extracellular space] -> ADP_C10H15N5O10P2 [cytosol] + H+ [cytosol] + Phosphate_H3O4P [cytosol] + L-Isoleucine_C6H13NO2 [cytosol]. L-isoleucine transport via ABC system (periplasm), encoded by FAEPRAA2165_01072 and FAEPRAA2165_01071 and FAEPRAA2165_01070 and FAEPRAA2165_01069 and FAEPRAA2165_01072 and FAEPRAA2165_01068 and FAEPRAA2165_01069.
- H+ [extracellular space] + L-Isoleucine_C6H13NO2 [cytosol] -> H+ [cytosol] + L-Isoleucine_C6H13NO2 [extracellular space]. L-isoleucine transport via ABC system (periplasm), encoded by FAEPRAA2165_02753 and FAEPRAA2165_02754.
- ATP_C10H16N5O13P3 [cytosol] + H2O_H2O [cytosol] + L-Leucine_C6H13NO2 [extracellular space] -> ADP_C10H15N5O10P2 [cytosol] + H+ [cytosol] + Phosphate_H3O4P [cytosol] + L-Leucine_C6H13NO2 [cytosol]. L-leucine transport via ABC system (periplasm), encoded by FAEPRAA2165_01072 and FAEPRAA2165_01071 and FAEPRAA2165_01070 and FAEPRAA2165_01069 and FAEPRAA2165_01072 and FAEPRAA2165_01068 and FAEPRAA2165_01069.
- H+ [extracellular space] + L-Leucine_C6H13NO2 [cytosol] -> H+ [cytosol] + L-Leucine_C6H13NO2 [extracellular space]. L-leucine transport via ABC system (periplasm), encoded by FAEPRAA2165_02753 and FAEPRAA2165_02754.
Boundary reactions, extracellular space, both ways: L-Tyrosine_C9H11NO3.